One subsystem of Reduced_model_CF_ZeLa_P4_Bio146 (LewisLabUCSD/iCHO3K), a genome-scale metabolic model of an organism or community that the file does not name: 9 reactions and 19 genes.

1. Apo-Ai Protein Assembly
   17 l-argininium(1+) + 16 l-aspartate(1-) + 801 atp c10h12n5o13p3 + 5 l-asparagine + 1068 h2o + 19 l-glutamine + 30 l-glutamate(1-) + 23 l-alanine + 10 l-proline + 4 l-methionine + 6 l-histidine + 16 l-serine + 11 glycine + 12 l-threonine + 41 l-leucine + 22 l-lysinium(1+) + 8 l-phenylalanine + 5 l-tryptophan + 7 l-tyrosine + 15 l-valine => 801 phosphate + 801 adp c10h12n5o10p2 + apoa1  (cytosol)
   Genes: Bmp1 or Apoa1

2. Acp Protein Assembly
   3 l-alanine + 3 glycine + l-asparagine + 348 h2o + 13 l-aspartate(1-) + 9 l-glutamate(1-) + l-argininium(1+) + 5 l-proline + 348 atp c10h12n5o13p3 + 3 l-glutamine + 3 l-serine + l-threonine + l-cysteine + 5 l-methionine + 3 l-phenylalanine + 4 l-tyrosine + 8 l-isoleucine + 10 l-leucine + 7 l-lysinium(1+) + 6 l-valine + l-histidine => 261 adp c10h12n5o10p2 + 261 phosphate + 87 amp c10h12n5o7p + 87 diphosphate + mitoapo-acp  (mitochondrion)
   Genes: Ndufab1

3. T9 Protein Assembly
   27 l-argininium(1+) + 45 l-aspartate(1-) + 2792 atp c10h12n5o13p3 + 34 l-asparagine + 2792 h2o + 17 l-glutamine + 42 l-glutamate(1-) + 61 l-alanine + 32 l-proline + 10 l-methionine + 19 l-histidine + 41 l-serine + 52 glycine + 30 l-threonine + 40 l-cysteine + 15 l-isoleucine + 65 l-leucine + 58 l-lysinium(1+) + 28 l-phenylalanine + 8 l-tryptophan + 26 l-tyrosine + 48 l-valine => 698 amp c10h12n5o7p + 698 diphosphate + 2094 phosphate + 2094 adp c10h12n5o10p2 + apotransferin  (cytosol)
   Genes: Tfrc

4. Glycogenin Protein Assembly
   12 l-argininium(1+) + 26 l-aspartate(1-) + 1400 atp c10h12n5o13p3 + 12 l-asparagine + 1400 h2o + 14 l-glutamine + 15 l-glutamate(1-) + 22 l-alanine + 15 l-proline + 8 l-methionine + 9 l-histidine + 31 l-serine + 18 glycine + 25 l-threonine + 6 l-cysteine + 12 l-isoleucine + 39 l-leucine + 18 l-lysinium(1+) + 20 l-phenylalanine + 7 l-tryptophan + 13 l-tyrosine + 28 l-valine => 350 amp c10h12n5o7p + 350 diphosphate + 1050 phosphate + 1050 adp c10h12n5o10p2 + primed glycogenin (glycogenin-8[1,4-glc])  (cytosol)
   Genes: Gyg1

5. Igg hc
   8 l-argininium(1+) [cytosol] + 17 l-aspartate(1-) [cytosol] + 452 atp c10h12n5o13p3 [cytosol] + 19 l-asparagine [cytosol] + 901 h2o [cytosol] + 18 l-glutamine [cytosol] + 20 l-glutamate(1-) [cytosol] + 24 l-alanine [cytosol] + 35 l-proline [cytosol] + 5 l-methionine [cytosol] + 10 l-histidine [cytosol] + 53 l-serine [cytosol] + 31 glycine [cytosol] + 38 l-threonine [cytosol] + 11 l-cysteine [cytosol] + 7 l-isoleucine [cytosol] + 32 l-leucine [cytosol] + 36 l-lysinium(1+) [cytosol] + 13 l-phenylalanine [cytosol] + 9 l-tryptophan [cytosol] + 22 l-tyrosine [cytosol] + 43 l-valine [cytosol] + 900 gtp c10h12n5o14p3 [cytosol] => 451 amp c10h12n5o7p [cytosol] + 901 proton [cytosol] + 451 diphosphate [cytosol] + 901 phosphate [cytosol] + adp c10h12n5o10p2 [cytosol] + 900 gdp c10h12n5o11p2 [cytosol] + IgG Heavy Chain [endoplasmic reticulum]

6. Igg formation
   0.161 (n-acetyl-d-glucosaminyl-(alpha-d-mannosyl)2-beta-d-mannosyl-diacetylchitobiosyl)-l-asparagine (protein) [Golgi apparatus] + 0.39 fnm2masn [Golgi apparatus] + 0.528 n4-{n-acetyl-beta-d-glucosaminyl-(1,2)-alpha-d-mannosyl-(1,3)-[n-acetyl-beta-d-glucosaminyl-(1,2)-alpha-d-mannosyl-(1,6)]-beta-d-mannosyl-(1,4)-n-acetyl-beta-d-glucosaminyl-(1,4)-[alpha-l-fucosyl-(1,6)]-n-acetyl-beta-d-glucosaminyl}asparagine [Golgi apparatus] + 0.115 {[galactosyl-(1,4)-n-acetyl-glucosaminyl-(1,2)-mannosyl-(1,3)-],[n-acetyl-glucosaminyl-(1,2)-mannosyl-(1,6)-]mannosyl-(1,4)-n-acetyl-glucosaminyl-(1,4)-[fucosyl-(1,6)]-n-acetyl-glucosaminyl}asparagine [Golgi apparatus] + 0.632 lfn2m2masn [Golgi apparatus] + 0.126 lfnm2masn [Golgi apparatus] + 0.023 lnm2masn [Golgi apparatus] + 0.023 keratan sulfate i biosynthesis, precursor 1 [Golgi apparatus] + 2 IgG Heavy Chain [endoplasmic reticulum] + 2 IgG Light Chain [endoplasmic reticulum] => IgG [Golgi apparatus]

7. Igg lc
   6 l-argininium(1+) [cytosol] + 6 l-aspartate(1-) [cytosol] + 214 atp c10h12n5o13p3 [cytosol] + 7 l-asparagine [cytosol] + 425 h2o [cytosol] + 12 l-glutamine [cytosol] + 11 l-glutamate(1-) [cytosol] + 15 l-alanine [cytosol] + 13 l-proline [cytosol] + l-methionine [cytosol] + 3 l-histidine [cytosol] + 35 l-serine [cytosol] + 13 glycine [cytosol] + 17 l-threonine [cytosol] + 5 l-cysteine [cytosol] + 7 l-isoleucine [cytosol] + 13 l-leucine [cytosol] + 13 l-lysinium(1+) [cytosol] + 7 l-phenylalanine [cytosol] + 4 l-tryptophan [cytosol] + 9 l-tyrosine [cytosol] + 16 l-valine [cytosol] + 424 gtp c10h12n5o14p3 [cytosol] => 213 amp c10h12n5o7p [cytosol] + 425 proton [cytosol] + 213 diphosphate [cytosol] + 425 phosphate [cytosol] + adp c10h12n5o10p2 [cytosol] + 424 gdp c10h12n5o11p2 [cytosol] + IgG Light Chain [endoplasmic reticulum]

8. Lipid droplet formation
   0.0024 1-alkyl 2-acylglycerol 3-phosphocholine + 0.005 chsterol c + 0.19 Diacylglycerol + 0.0014 lysophosphatidylethanolamine + 0.0016 1-phosphatidyl-1d-myo-inositol(1-) + 0.0092 phosphatidylcholine + 0.0034 phosphatidylethanolamine + 0.0002 phosphatidylserine + 0.0004 sphingomyelin betaine + 0.34 cholesterol ester + 0.44 triacylglycerol-ld-pool + 0.0006 lysophosphatidylcholine + 0.005 r total 2 position + 0.0008 1-alkenyl 2-acylglycerol 3-phosphoethanolamine plasmalogen => lipid-droplet  (cytosol)
   Genes: Plin3 or Fitm1 or Plin2 or Plin4 or Plin1 or Bscl2 or Cidea or Fitm2

9. Lipid droplet degradation
   lipid-droplet => 0.0024 1-alkyl 2-acylglycerol 3-phosphocholine + 0.005 chsterol c + 0.19 Diacylglycerol + 0.0014 lysophosphatidylethanolamine + 0.0016 1-phosphatidyl-1d-myo-inositol(1-) + 0.0092 phosphatidylcholine + 0.0034 phosphatidylethanolamine + 0.0002 phosphatidylserine + 0.0004 sphingomyelin betaine + 0.34 cholesterol ester + 0.44 triacylglycerol-ld-pool + 0.0006 lysophosphatidylcholine + 0.005 r total 2 position + 0.0008 1-alkenyl 2-acylglycerol 3-phosphoethanolamine plasmalogen  (cytosol)
   Genes: Prkaca or Prkacb or Fabp4 or Ppp1ca or Ppp1cc or Ppp1cb

Subsystem: PROTEIN ASSEMBLY